ER (cumbof/muODE): adenine and adenosine salvage II
Organism: an organism or community that the file does not name
4 reactions and 1 gene.

1. AMP:diphosphate phospho-D-ribosyltransferase, EC 2.4.2.7
   PRPP + Adenine -> PPi + H+ + AMP  (cytosol)
   Genes: CP001107_1_2150

2. GMP:diphosphate 5-phospho-alpha-D-ribosyltransferase, EC 2.4.2.22
   PRPP + Guanine -> PPi + H+ + GMP  (cytosol)
   Genes: CP001107_1_2150

3. 1-(5'-Phosphoribosyl)-5-amino-4-imidazolecarboxamide:pyrophosphate phosphoribosyltransferase, EC 2.4.2.7
   PRPP + 5-Amino-4-imidazolecarboxyamide -> PPi + H+ + AICAR  (cytosol)
   Genes: CP001107_1_2150

4. adenine phosphoribosyltransferase, EC 2.4.2.7
   PPi + H+ + AICAR <-> PRPP + C04051  (cytosol)
   Genes: CP001107_1_2150